A KEGG organism pathway
Organism: Natranaeroarchaeum sulfidigenes (Prokaryotes > Archaea > Methanobacteriota > Natranaeroarchaeum) (part 1 of 2)
The steps and any description are KEGG's general ones. This genome's genes are matched to them by orthology.

Reaction sequence 1:
1. Pyruvate <=> (S)-2-Acetolactate. (S)-2-Acetolactate + CO2 <=> 2 Pyruvate (R00226, EC 2.2.1.6). Catalysed by acetolactate synthase I/II/III large subunit: ilvB (AArcS_0839); acetolactate synthase I/III small subunit: ilvH (AArcS_0838).
2. (S)-2-Acetolactate <=> 3-Hydroxy-3-methyl-2-oxobutanoic acid (R05071, EC 1.1.1.86). Catalysed by ketol-acid reductoisomerase: ilvC (AArcS_0837).
3. 3-Hydroxy-3-methyl-2-oxobutanoic acid <=> (R)-2,3-Dihydroxy-3-methylbutanoate. (R)-2,3-Dihydroxy-3-methylbutanoate + NADP+ <=> 3-Hydroxy-3-methyl-2-oxobutanoic acid + NADPH + H+ (R04440, EC 1.1.1.86). Catalysed by ketol-acid reductoisomerase: ilvC.
  Alternative to steps 2-3: (S)-2-Acetolactate => (R)-2,3-Dihydroxy-3-methylbutanoate. (R)-2,3-Dihydroxy-3-methylbutanoate + NADP+ <=> (S)-2-Acetolactate + NADPH + H+ (R04439, EC 1.1.1.86). Catalysed by ketol-acid reductoisomerase: ilvC.
4. (R)-2,3-Dihydroxy-3-methylbutanoate <=> 3-Methyl-2-oxobutanoic acid. (R)-2,3-Dihydroxy-3-methylbutanoate <=> 3-Methyl-2-oxobutanoic acid + H2O (R04441, EC 4.2.1.9). Catalysed by dihydroxy-acid dehydratase: ilvD (AArcS_0283).
5. 3-Methyl-2-oxobutanoic acid <=> L-Valine. L-Valine + 2-Oxoglutarate <=> 3-Methyl-2-oxobutanoic acid + L-Glutamate (R01214, EC 2.6.1.42). Catalysed by branched-chain amino acid aminotransferase: ilvE (AArcS_0771), ilvE2 (AArcS_2122).
6. New starting compound: 2-Oxobutanoate <=> (S)-2-Aceto-2-hydroxybutanoate. Pyruvate + 2-Oxobutanoate <=> (S)-2-Aceto-2-hydroxybutanoate + CO2 (R08648, EC 2.2.1.6). Catalysed by acetolactate synthase I/II/III large subunit: ilvB; acetolactate synthase I/III small subunit: ilvH.
7. (S)-2-Aceto-2-hydroxybutanoate <=> (R)-3-Hydroxy-3-methyl-2-oxopentanoate (R05069, EC 1.1.1.86). Catalysed by ketol-acid reductoisomerase: ilvC.
8. (R)-3-Hydroxy-3-methyl-2-oxopentanoate <=> (R)-2,3-Dihydroxy-3-methylpentanoate. (R)-2,3-Dihydroxy-3-methylpentanoate + NADP+ <=> (R)-3-Hydroxy-3-methyl-2-oxopentanoate + NADPH + H+ (R05068, EC 1.1.1.86). Catalysed by ketol-acid reductoisomerase: ilvC.
9. (R)-2,3-Dihydroxy-3-methylpentanoate <=> (S)-3-Methyl-2-oxopentanoic acid. (R)-2,3-Dihydroxy-3-methylpentanoate <=> (S)-3-Methyl-2-oxopentanoic acid + H2O (R05070, EC 4.2.1.9). Catalysed by dihydroxy-acid dehydratase: ilvD.
10. (S)-3-Methyl-2-oxopentanoic acid <=> L-Isoleucine. L-Isoleucine + 2-Oxoglutarate <=> (S)-3-Methyl-2-oxopentanoic acid + L-Glutamate (R02199, EC 2.6.1.42). Catalysed by branched-chain amino acid aminotransferase: ilvE, ilvE2.

Reaction sequence 2 (genes listed for only part of it):
1. Acetyl-CoA <=> Acetoacetyl-CoA. 2 Acetyl-CoA <=> CoA + Acetoacetyl-CoA (R00238, EC 2.3.1.16, 2.3.1.9). Catalysed by acetyl-CoA C-acetyltransferase: paaJ (AArcS_0621), paaJ2 (AArcS_0916), paaJ3 (AArcS_1554); acetyl-CoA acyltransferase: paaJ (AArcS_0621), paaJ2 (AArcS_0916), paaJ4 (AArcS_2507).
2. Acetoacetyl-CoA + Acetyl-CoA <=> (S)-3-Hydroxy-3-methylglutaryl-CoA. (S)-3-Hydroxy-3-methylglutaryl-CoA + CoA <=> Acetyl-CoA + H2O + Acetoacetyl-CoA (R01978, EC 2.3.3.10). Catalysed by hydroxymethylglutaryl-CoA synthase: pksG (AArcS_0740).
3. (S)-3-Hydroxy-3-methylglutaryl-CoA <=> (R)-Mevalonate. (R)-Mevalonate + CoA + 2 NADP+ <=> (S)-3-Hydroxy-3-methylglutaryl-CoA + 2 NADPH + 2 H+ (R02082, EC 1.1.1.34). Catalysed by hydroxymethylglutaryl-CoA reductase (NADPH): hmg1 (AArcS_3008).
4. (R)-Mevalonate <=> (R)-5-Phosphomevalonate. ATP + (R)-Mevalonate <=> ADP + (R)-5-Phosphomevalonate (R02245, EC 2.7.1.36). Catalysed by mevalonate kinase: erg12 (AArcS_1352).
5. (R)-5-Phosphomevalonate <=> trans-Anhydromevalonate 5-phosphate. Reaction R12894. No gene is listed for this step.
6. trans-Anhydromevalonate 5-phosphate <=> Isopentenyl phosphate. Reaction R12895. No gene is listed for this step.
  Alternative to steps 5-6: (R)-5-Phosphomevalonate <=> Isopentenyl phosphate. (R)-5-Phosphomevalonate + ATP <=> Isopentenyl phosphate + ADP + Orthophosphate + CO2 (R10561, EC 4.1.1.99). Catalysed by phosphomevalonate decarboxylase: mvd1 (AArcS_1922).
7. From the product of step 3: (R)-Mevalonate <=> (R)-Mevalonate 3-phosphate. Reaction R10779. No gene is listed for this step.
8. (R)-Mevalonate 3-phosphate <=> (R)-Mevalonate 3,5-bisphosphate. Reaction R10780. No gene is listed for this step.
9. (R)-Mevalonate 3,5-bisphosphate <=> Isopentenyl phosphate. Reaction R10781. No gene is listed for this step.
10. Isopentenyl phosphate <=> Isopentenyl diphosphate. ATP + Isopentenyl phosphate <=> ADP + Isopentenyl diphosphate (R10093, EC 2.7.4.26). Catalysed by isopentenyl phosphate kinase: AArcS_1353.
11. Isopentenyl diphosphate <=> Dimethylallyl diphosphate (R01123, EC 5.3.3.2). Catalysed by isopentenyl-diphosphate Delta-isomerase: lldD (AArcS_2242), idi (AArcS_2969).

Reaction sequence 3:
1. Chorismate <=> Anthranilate. Chorismate + Ammonia <=> Anthranilate + Pyruvate + H2O (R00985, EC 4.1.3.27). Catalysed by anthranilate synthase component I: trpE (AArcS_2120), trpE2 (AArcS_2935); anthranilate synthase component II: pabA (AArcS_2121), pabA2 (AArcS_2934). Alternatively: Chorismate + L-Glutamine <=> Anthranilate + Pyruvate + L-Glutamate (R00986, EC 4.1.3.27). Catalysed by anthranilate synthase component I: trpE, trpE2; anthranilate synthase component II: pabA, pabA2.
2. Anthranilate <=> N-(5-Phospho-D-ribosyl)anthranilate. N-(5-Phospho-D-ribosyl)anthranilate + Diphosphate <=> Anthranilate + 5-Phospho-alpha-D-ribose 1-diphosphate (R01073, EC 2.4.2.18). Catalysed by anthranilate phosphoribosyltransferase: trpD (AArcS_2838), trpD2 (AArcS_2937).
3. N-(5-Phospho-D-ribosyl)anthranilate <=> 1-(2-Carboxyphenylamino)-1-deoxy-D-ribulose 5-phosphate (R03509, EC 5.3.1.24). Catalysed by phosphoribosylanthranilate isomerase: trpF (AArcS_2936).
4. 1-(2-Carboxyphenylamino)-1-deoxy-D-ribulose 5-phosphate <=> Indoleglycerol phosphate. 1-(2-Carboxyphenylamino)-1-deoxy-D-ribulose 5-phosphate <=> Indoleglycerol phosphate + CO2 + H2O (R03508, EC 4.1.1.48). Catalysed by indole-3-glycerol phosphate synthase: trpC (AArcS_2618).
5. Indoleglycerol phosphate <=> L-Tryptophan. L-Serine + Indoleglycerol phosphate <=> L-Tryptophan + D-Glyceraldehyde 3-phosphate + H2O (R02722, EC 4.2.1.20). Catalysed by tryptophan synthase alpha chain: trpA (AArcS_2620); tryptophan synthase beta chain: trpB (AArcS_0155), trpB2 (AArcS_2619).

Reaction sequence 4:
1. L-Aspartate <=> 4-Phospho-L-aspartate. ATP + L-Aspartate <=> ADP + 4-Phospho-L-aspartate (R00480, EC 2.7.2.4). Catalysed by aspartate kinase: AArcS_0008.
2. 4-Phospho-L-aspartate <=> L-Aspartate 4-semialdehyde. L-Aspartate 4-semialdehyde + Orthophosphate + NADP+ <=> 4-Phospho-L-aspartate + NADPH + H+ (R02291, EC 1.2.1.11). Catalysed by aspartate-semialdehyde dehydrogenase: asd2 (AArcS_1465).
3. L-Aspartate 4-semialdehyde <=> L-Homoserine. L-Homoserine + NAD+ <=> L-Aspartate 4-semialdehyde + NADH + H+ (R01773, EC 1.1.1.3). Catalysed by homoserine dehydrogenase: thrA (AArcS_2794). Alternatively: L-Homoserine + NADP+ <=> L-Aspartate 4-semialdehyde + NADPH + H+ (R01775, EC 1.1.1.3). Catalysed by homoserine dehydrogenase: thrA.
4. L-Homoserine <=> O-Phospho-L-homoserine. ATP + L-Homoserine <=> ADP + O-Phospho-L-homoserine (R01771, EC 2.7.1.39). Catalysed by homoserine kinase: thrB (AArcS_2946).
5. O-Phospho-L-homoserine <=> L-Threonine. O-Phospho-L-homoserine + H2O <=> L-Threonine + Orthophosphate (R01466, EC 4.2.3.1). Catalysed by threonine synthase: thrC (AArcS_1343), thrC2 (AArcS_2535), thrC3 (AArcS_3104).

Reaction sequence 5:
1. Lycopene <=> Dihydroisopentenyldehydrorhodopin. Dimethylallyl diphosphate + Lycopene + H2O <=> Dihydroisopentenyldehydrorhodopin + Diphosphate (R12285, EC 2.5.1.150). Catalysed by lycopene elongase/hydratase (dihydrobisanhydrobacterioruberin-forming): ubiA2 (AArcS_2863).
2. Dihydroisopentenyldehydrorhodopin <=> Isopentenyldehydrorhodopin. Dihydroisopentenyldehydrorhodopin + Acceptor <=> Isopentenyldehydrorhodopin + Reduced acceptor (R12708, EC 1.3.99.37). Catalysed by 1-hydroxy-2-isopentenylcarotenoid 3,4-desaturase: AArcS_2785, AArcS_2862.
3. Isopentenyldehydrorhodopin <=> Dihydrobisanhydrobacterioruberin. Dimethylallyl diphosphate + Isopentenyldehydrorhodopin + H2O <=> Dihydrobisanhydrobacterioruberin + Diphosphate (R12286, EC 2.5.1.150). Catalysed by lycopene elongase/hydratase (dihydrobisanhydrobacterioruberin-forming): ubiA2.
4. Dihydrobisanhydrobacterioruberin <=> Bisanhydrobacterioruberin. Dihydrobisanhydrobacterioruberin + Acceptor <=> Bisanhydrobacterioruberin + Reduced acceptor (R12709, EC 1.3.99.37). Catalysed by 1-hydroxy-2-isopentenylcarotenoid 3,4-desaturase: AArcS_2785, AArcS_2862.
5. Bisanhydrobacterioruberin <=> Monoanhydrobacterioruberin. Monoanhydrobacterioruberin <=> Bisanhydrobacterioruberin + H2O (R12712, EC 4.2.1.161). Catalysed by bisanhydrobacterioruberin hydratase: AArcS_2864.
6. Monoanhydrobacterioruberin <=> Bacterioruberin. Bacterioruberin <=> Monoanhydrobacterioruberin + H2O (R12711, EC 4.2.1.161). Catalysed by bisanhydrobacterioruberin hydratase: AArcS_2864.

Reaction sequence 6:
1. 3-Methyl-2-oxobutanoic acid + Acetyl-CoA <=> alpha-Isopropylmalate. alpha-Isopropylmalate + CoA <=> Acetyl-CoA + 3-Methyl-2-oxobutanoic acid + H2O (R01213, EC 2.3.3.13). Catalysed by 2-isopropylmalate synthase: leuA (AArcS_0840).
2. alpha-Isopropylmalate <=> (2R,3S)-3-Isopropylmalate. alpha-Isopropylmalate <=> 2-Isopropylmaleate + H2O (R03968, EC 4.2.1.33). Catalysed by 3-isopropylmalate/(R)-2-methylmalate dehydratase large subunit: leuC (AArcS_0835); 3-isopropylmalate/(R)-2-methylmalate dehydratase small subunit: leuD (AArcS_0834). Then: (2R,3S)-3-Isopropylmalate <=> 2-Isopropylmaleate + H2O (R04001, EC 4.2.1.33). Catalysed by 3-isopropylmalate/(R)-2-methylmalate dehydratase large subunit: leuC; 3-isopropylmalate/(R)-2-methylmalate dehydratase small subunit: leuD.
3. (2R,3S)-3-Isopropylmalate => 4-Methyl-2-oxopentanoate. (2R,3S)-3-Isopropylmalate + NAD+ <=> (2S)-2-Isopropyl-3-oxosuccinate + NADH + H+ (R04426, EC 1.1.1.85). Catalysed by 3-isopropylmalate dehydrogenase: leuB (AArcS_0829). Then: 4-Methyl-2-oxopentanoate + CO2 <=> (2S)-2-Isopropyl-3-oxosuccinate (R01652). Non-enzymatic.

Reaction sequence 7:
1. Siroheme <=> 12,18-Didecarboxysiroheme. Siroheme <=> 12,18-Didecarboxysiroheme + 2 CO2 (R12000, EC 4.1.1.111). Catalysed by siroheme decarboxylase: AArcS_1969, AArcS_2707, AArcS_2837.
2. 12,18-Didecarboxysiroheme <=> Fe-coproporphyrin III (R12001). Catalysed by Fe-coproporphyrin III synthase: AArcS_1230.
3. Fe-coproporphyrin III <=> Heme. Fe-coproporphyrin III + 2 S-Adenosyl-L-methionine <=> Heme + 2 CO2 + 2 5'-Deoxyadenosine + 2 L-Methionine (R12002, EC 1.3.98.6). Catalysed by AdoMet-dependent heme synthase: AArcS_1228, AArcS_1968. Alternatively: Fe-coproporphyrin III + 2 Hydrogen peroxide <=> Heme + 2 CO2 + 4 H2O (R11522, EC 1.3.98.5). Catalysed by hydrogen peroxide-dependent heme synthase: ywfI (AArcS_0406).

Reaction sequence 8:
1. Dimethylallyl diphosphate + Isopentenyl diphosphate <=> Geranyl diphosphate. Dimethylallyl diphosphate + Isopentenyl diphosphate <=> Diphosphate + Geranyl diphosphate (R01658, EC 2.5.1.1). Catalysed by geranylgeranyl diphosphate synthase, type I: ispA2 (AArcS_1905), ispA (AArcS_1359), ispA3 (AArcS_3037).
2. Geranyl diphosphate + Isopentenyl diphosphate <=> trans,trans-Farnesyl diphosphate. Geranyl diphosphate + Isopentenyl diphosphate <=> Diphosphate + trans,trans-Farnesyl diphosphate (R02003, EC 2.5.1.10). Catalysed by geranylgeranyl diphosphate synthase, type I: ispA2, ispA, ispA3.
3. trans,trans-Farnesyl diphosphate + Isopentenyl diphosphate <=> Geranylgeranyl diphosphate. trans,trans-Farnesyl diphosphate + Isopentenyl diphosphate <=> Diphosphate + Geranylgeranyl diphosphate (R02061, EC 2.5.1.29). Catalysed by geranylgeranyl diphosphate synthase, type I: ispA2, ispA, ispA3.

Reaction sequence 9:
1. L-Serine <=> O-Acetyl-L-serine. L-Serine + Acetyl-CoA <=> O-Acetyl-L-serine + CoA (R00586, EC 2.3.1.30). Catalysed by serine O-acetyltransferase: cysE (AArcS_0733).
2. O-Acetyl-L-serine + Hydrogen sulfide <=> L-Cysteine. O-Acetyl-L-serine + Hydrogen sulfide <=> L-Cysteine + Acetate (R00897, EC 2.5.1.47). Catalysed by cysteine synthase: cysK (AArcS_0881), cysK2 (AArcS_0959).

Reaction sequence 10 (genes listed for only part of it):
1. 5-Phospho-alpha-D-ribose 1-diphosphate <=> 1-(5-Phospho-D-ribosyl)-ATP. 1-(5-Phospho-D-ribosyl)-ATP + Diphosphate <=> ATP + 5-Phospho-alpha-D-ribose 1-diphosphate (R01071, EC 2.4.2.17). Catalysed by ATP phosphoribosyltransferase: hisG (AArcS_0169).
2. 1-(5-Phospho-D-ribosyl)-ATP <=> Phosphoribosyl-AMP. 1-(5-Phospho-D-ribosyl)-ATP + H2O <=> Phosphoribosyl-AMP + Diphosphate (R04035, EC 3.6.1.31). Catalysed by phosphoribosyl-ATP pyrophosphohydrolase: hisI (AArcS_2392).
3. Phosphoribosyl-AMP <=> 5-(5-Phospho-D-ribosylaminoformimino)-1-(5-phosphoribosyl)-imidazole-4-carboxamide. Phosphoribosyl-AMP + H2O <=> 5-(5-Phospho-D-ribosylaminoformimino)-1-(5-phosphoribosyl)-imidazole-4-carboxamide (R04037, EC 3.5.4.19). Catalysed by phosphoribosyl-AMP cyclohydrolase: hisI2 (AArcS_3163).
4. 5-(5-Phospho-D-ribosylaminoformimino)-1-(5-phosphoribosyl)-imidazole-4-carboxamide <=> N-(5'-Phospho-D-1'-ribulosylformimino)-5-amino-1-(5''-phospho-D-ribosyl)-4-imidazolecarboxamide (R04640, EC 5.3.1.16). Catalysed by phosphoribosylformimino-5-aminoimidazole carboxamide ribotide isomerase: hisA (AArcS_3155).
5. N-(5'-Phospho-D-1'-ribulosylformimino)-5-amino-1-(5''-phospho-D-ribosyl)-4-imidazolecarboxamide <=> D-erythro-1-(Imidazol-4-yl)glycerol 3-phosphate. N-(5'-Phospho-D-1'-ribulosylformimino)-5-amino-1-(5''-phospho-D-ribosyl)-4-imidazolecarboxamide + L-Glutamine <=> D-erythro-1-(Imidazol-4-yl)glycerol 3-phosphate + 1-(5'-Phosphoribosyl)-5-amino-4-imidazolecarboxamide + L-Glutamate (R04558, EC 4.3.2.10). Catalysed by imidazole glycerol-phosphate synthase subunit HisF: hisF (AArcS_1399); imidazole glycerol-phosphate synthase subunit HisH: hisH (AArcS_2394).
6. D-erythro-1-(Imidazol-4-yl)glycerol 3-phosphate <=> 3-(Imidazol-4-yl)-2-oxopropyl phosphate. D-erythro-1-(Imidazol-4-yl)glycerol 3-phosphate <=> 3-(Imidazol-4-yl)-2-oxopropyl phosphate + H2O (R03457, EC 4.2.1.19). Catalysed by imidazoleglycerol-phosphate dehydratase: hisB (AArcS_3154).
7. 3-(Imidazol-4-yl)-2-oxopropyl phosphate <=> L-Histidinol phosphate. L-Histidinol phosphate + 2-Oxoglutarate <=> 3-(Imidazol-4-yl)-2-oxopropyl phosphate + L-Glutamate (R03243, EC 2.6.1.9). Catalysed by histidinol-phosphate aminotransferase: hisC (AArcS_1388).
8. L-Histidinol phosphate <=> L-Histidinol. Reaction R03013. No gene is listed for this step.
9. L-Histidinol <=> L-Histidinal. L-Histidinol + NAD+ <=> L-Histidinal + NADH + H+ (R03012, EC 1.1.1.23). Catalysed by histidinol dehydrogenase: hisD (AArcS_1476).
10. L-Histidinal <=> L-Histidine. L-Histidinal + H2O + NAD+ <=> L-Histidine + NADH + H+ (R01163, EC 1.1.1.23). Catalysed by histidinol dehydrogenase: hisD.

Reaction sequence 11 (genes listed for only part of it):
1. L-Glutamate <=> L-Glutamyl-tRNA(Glu). tRNA(Glu) + L-Glutamate + ATP <=> L-Glutamyl-tRNA(Glu) + Diphosphate + AMP (R05578, EC 6.1.1.17). Catalysed by glutamyl-tRNA synthetase: glnS (AArcS_1327).
2. L-Glutamyl-tRNA(Glu) <=> (S)-4-Amino-5-oxopentanoate. L-Glutamyl-tRNA(Glu) + NADPH + H+ <=> (S)-4-Amino-5-oxopentanoate + tRNA(Glu) + NADP+ (R04109, EC 1.2.1.70). Catalysed by glutamyl-tRNA reductase: hemA (AArcS_0556), hemA2 (AArcS_2705).
3. (S)-4-Amino-5-oxopentanoate <=> 5-Aminolevulinate. 5-Aminolevulinate <=> (S)-4-Amino-5-oxopentanoate (R02272, EC 5.4.3.8). Catalysed by glutamate-1-semialdehyde 2,1-aminomutase: hemL (AArcS_3142).
4. 5-Aminolevulinate <=> Porphobilinogen. 2 5-Aminolevulinate <=> Porphobilinogen + 2 H2O (R00036, EC 4.2.1.24). Catalysed by porphobilinogen synthase: hemB (AArcS_3117).
5. Porphobilinogen <=> Hydroxymethylbilane. 4 Porphobilinogen + H2O <=> Hydroxymethylbilane + 4 Ammonia (R00084, EC 2.5.1.61). Catalysed by hydroxymethylbilane synthase: hemC (AArcS_3139).
6. Hydroxymethylbilane <=> Uroporphyrinogen III. Hydroxymethylbilane <=> Uroporphyrinogen III + H2O (R03165, EC 4.2.1.75). Catalysed by uroporphyrinogen-III synthase: hemD (AArcS_3137).
7. Uroporphyrinogen III <=> Coproporphyrinogen III. Reaction R03197. No gene is listed for this step.
8. Coproporphyrinogen III <=> Protoporphyrinogen IX. Reaction R03220 or R06895. No gene is listed for this step.
9. Protoporphyrinogen IX <=> Protoporphyrin. Protoporphyrinogen IX + 3 Quinone <=> Protoporphyrin + 3 Hydroquinone (R09489, EC 1.3.5.3). Catalysed by menaquinone-dependent protoporphyrinogen oxidase: hemG (AArcS_0238).
10. Protoporphyrin <=> Heme. Reaction R00310. No gene is listed for this step.

Reaction sequence 12 (genes listed for only part of it):
1. L-Glutamyl-tRNA(Glu) <=> (S)-4-Amino-5-oxopentanoate. Reaction R04109 (hemA, hemA2), as in step 2 of reaction sequence 11.
2. (S)-4-Amino-5-oxopentanoate <=> 5-Aminolevulinate. Reaction R02272 (hemL), as in step 3 of reaction sequence 11.
3. 5-Aminolevulinate <=> Porphobilinogen. Reaction R00036 (hemB), as in step 4 of reaction sequence 11.
4. Porphobilinogen <=> Hydroxymethylbilane. Reaction R00084 (hemC), as in step 5 of reaction sequence 11.
5. Hydroxymethylbilane <=> Uroporphyrinogen III. Reaction R03165 (hemD), as in step 6 of reaction sequence 11.
6. Uroporphyrinogen III <=> Precorrin 2. 2 S-Adenosyl-L-methionine + Uroporphyrinogen III <=> 2 S-Adenosyl-L-homocysteine + Precorrin 2 (R03194, EC 2.1.1.107). Catalysed by uroporphyrin-III C-methyltransferase: cysG2 (AArcS_3138).
7. Precorrin 2 <=> Sirohydrochlorin. Precorrin 2 + NAD+ <=> Sirohydrochlorin + NADH + H+ (R03947, EC 1.3.1.76). Catalysed by precorrin-2 dehydrogenase: cysG (AArcS_2706).
8. Sirohydrochlorin <=> Siroheme. Reaction R02864. No gene is listed for this step.

Reaction sequence 13 (genes listed for only part of it):
1. L-Aspartate <=> 4-Phospho-L-aspartate. Reaction R00480 (AArcS_0008), as in step 1 of reaction sequence 4.
2. 4-Phospho-L-aspartate <=> L-Aspartate 4-semialdehyde. Reaction R02291 (asd2), as in step 2 of reaction sequence 4.
3. L-Aspartate 4-semialdehyde <=> (2S,4S)-4-Hydroxy-2,3,4,5-tetrahydrodipicolinate. L-Aspartate 4-semialdehyde + Pyruvate <=> (2S,4S)-4-Hydroxy-2,3,4,5-tetrahydrodipicolinate + H2O (R10147, EC 4.3.3.7). Catalysed by 4-hydroxy-tetrahydrodipicolinate synthase: dapA (AArcS_0226), dapA2 (AArcS_2462).
4. (2S,4S)-4-Hydroxy-2,3,4,5-tetrahydrodipicolinate <=> 2,3,4,5-Tetrahydrodipicolinate. 2,3,4,5-Tetrahydrodipicolinate + NAD+ + H2O <=> (2S,4S)-4-Hydroxy-2,3,4,5-tetrahydrodipicolinate + NADH + H+ (R04198, EC 1.17.1.8). Catalysed by 4-hydroxy-tetrahydrodipicolinate reductase: dapB (AArcS_2463). Alternatively: 2,3,4,5-Tetrahydrodipicolinate + NADP+ + H2O <=> (2S,4S)-4-Hydroxy-2,3,4,5-tetrahydrodipicolinate + NADPH + H+ (R04199, EC 1.17.1.8). Catalysed by 4-hydroxy-tetrahydrodipicolinate reductase: dapB.
5. 2,3,4,5-Tetrahydrodipicolinate <=> LL-2,6-Diaminoheptanedioate. Reaction R07613. No gene is listed for this step.
6. LL-2,6-Diaminoheptanedioate <=> meso-2,6-Diaminoheptanedioate. Reaction R02735. No gene is listed for this step.
7. meso-2,6-Diaminoheptanedioate <=> L-Lysine. meso-2,6-Diaminoheptanedioate <=> L-Lysine + CO2 (R00451, EC 4.1.1.20). Catalysed by diaminopimelate decarboxylase: lysA (AArcS_2298).

Reaction sequence 14 (genes listed for only part of it):
1. Chorismate <=> Isochorismate (R01717, EC 5.4.4.2). Catalysed by menaquinone-specific isochorismate synthase: menF (AArcS_1034).
2. Isochorismate <=> 2-Succinyl-5-enolpyruvyl-6-hydroxy-3-cyclohexene-1-carboxylate. Isochorismate + 2-Oxoglutarate <=> 2-Succinyl-5-enolpyruvyl-6-hydroxy-3-cyclohexene-1-carboxylate + CO2 (R08165, EC 2.2.1.9). Catalysed by 2-succinyl-5-enolpyruvyl-6-hydroxy-3-cyclohexene-1-carboxylate synthase: menD (AArcS_1035).
3. 2-Succinyl-5-enolpyruvyl-6-hydroxy-3-cyclohexene-1-carboxylate <=> (1R,6R)-6-Hydroxy-2-succinylcyclohexa-2,4-diene-1-carboxylate. Reaction R08166. No gene is listed for this step.
4. (1R,6R)-6-Hydroxy-2-succinylcyclohexa-2,4-diene-1-carboxylate <=> 2-Succinylbenzoate. 2-Succinylbenzoate + H2O <=> (1R,6R)-6-Hydroxy-2-succinylcyclohexa-2,4-diene-1-carboxylate (R04031, EC 4.2.1.113). Catalysed by o-succinylbenzoate synthase: rspA (AArcS_1041).
5. 2-Succinylbenzoate <=> 2-Succinylbenzoyl-CoA. ATP + 2-Succinylbenzoate + CoA <=> AMP + Diphosphate + 2-Succinylbenzoyl-CoA (R04030, EC 6.2.1.26). Catalysed by o-succinylbenzoate---CoA ligase: caiC (AArcS_1042).
6. 2-Succinylbenzoyl-CoA <=> 1,4-Dihydroxy-2-naphthoyl-CoA. 2-Succinylbenzoyl-CoA <=> 1,4-Dihydroxy-2-naphthoyl-CoA + H2O (R07263, EC 4.1.3.36). Catalysed by naphthoate synthase: menB (AArcS_1039).
7. 1,4-Dihydroxy-2-naphthoyl-CoA <=> 1,4-Dihydroxy-2-naphthoate. Reaction R07262. No gene is listed for this step.
8. 1,4-Dihydroxy-2-naphthoate + all-trans-Polyprenyl diphosphate <=> Demethylmenaquinol. all-trans-Polyprenyl diphosphate + 1,4-Dihydroxy-2-naphthoate <=> Demethylmenaquinol + Diphosphate + CO2 (R10757, EC 2.5.1.74). Catalysed by 1,4-dihydroxy-2-naphthoate polyprenyltransferase: menA (AArcS_1040).
9. Demethylmenaquinol <=> Menaquinol. Reaction R09736. No gene is listed for this step.

Reaction sequence 15 (genes listed for only part of it):
1. Phosphoenolpyruvate + D-Erythrose 4-phosphate <=> 2-Dehydro-3-deoxy-D-arabino-heptonate 7-phosphate. Reaction R01826. No gene is listed for this step.
2. 2-Dehydro-3-deoxy-D-arabino-heptonate 7-phosphate <=> 3-Dehydroquinate. Reaction R03083. No gene is listed for this step.
3. 3-Dehydroquinate <=> 3-Dehydroshikimate. 3-Dehydroquinate <=> 3-Dehydroshikimate + H2O (R03084, EC 4.2.1.10). Catalysed by 3-dehydroquinate dehydratase I: aroD (AArcS_2626).
4. 3-Dehydroshikimate <=> Shikimate. Shikimate + NADP+ <=> 3-Dehydroshikimate + NADPH + H+ (R02413, EC 1.1.1.25). Catalysed by shikimate dehydrogenase: aroE (AArcS_2118).
5. Shikimate <=> Shikimate 3-phosphate. ATP + Shikimate <=> ADP + Shikimate 3-phosphate (R02412, EC 2.7.1.71). Catalysed by shikimate kinase: aroK2 (AArcS_0588).
6. Shikimate 3-phosphate <=> 5-O-(1-Carboxyvinyl)-3-phosphoshikimate. Phosphoenolpyruvate + Shikimate 3-phosphate <=> Orthophosphate + 5-O-(1-Carboxyvinyl)-3-phosphoshikimate (R03460, EC 2.5.1.19). Catalysed by 3-phosphoshikimate 1-carboxyvinyltransferase: aroA (AArcS_2075).
7. 5-O-(1-Carboxyvinyl)-3-phosphoshikimate <=> Chorismate. 5-O-(1-Carboxyvinyl)-3-phosphoshikimate <=> Chorismate + Orthophosphate (R01714, EC 4.2.3.5). Catalysed by chorismate synthase: aroC (AArcS_2481).

Reaction sequence 16 (genes listed for only part of it):
1. Ammonia <=> L-Glutamine. ATP + L-Glutamate + Ammonia <=> ADP + Orthophosphate + L-Glutamine (R00253, EC 6.3.1.2). Catalysed by glutamine synthetase: glnA (AArcS_2911).
2. L-Glutamine <=> Carbamoyl phosphate. 2 ATP + L-Glutamine + HCO3- + H2O <=> 2 ADP + Orthophosphate + L-Glutamate + Carbamoyl phosphate (R00575, EC 6.3.5.5). Catalysed by carbamoyl-phosphate synthase large subunit: carB (AArcS_2959); carbamoyl-phosphate synthase small subunit: carA (AArcS_2967).
3. Carbamoyl phosphate <=> L-Citrulline. Carbamoyl phosphate + L-Ornithine <=> Orthophosphate + L-Citrulline (R01398, EC 2.1.3.3). Catalysed by ornithine carbamoyltransferase: argF (AArcS_3066).
4. L-Citrulline <=> N-(L-Arginino)succinate. ATP + L-Citrulline + L-Aspartate <=> AMP + Diphosphate + N-(L-Arginino)succinate (R01954, EC 6.3.4.5). Catalysed by argininosuccinate synthase: argG (AArcS_3058).
5. N-(L-Arginino)succinate <=> L-Arginine. N-(L-Arginino)succinate <=> Fumarate + L-Arginine (R01086, EC 4.3.2.1). Catalysed by argininosuccinate lyase: argH (AArcS_3059).
6. L-Arginine <=> CO2 + Ammonia. Reaction R13308. No gene is listed for this step.

Reaction sequence 17 (genes listed for only part of it):
1. Acetyl-CoA + Oxaloacetate <=> Citrate. Citrate + CoA <=> Acetyl-CoA + H2O + Oxaloacetate (R00351, EC 2.3.3.1, 2.3.3.5). Catalysed by citrate synthase: gltA (AArcS_2924).
2. Citrate <=> cis-Aconitate. Citrate <=> cis-Aconitate + H2O (R01325, EC 4.2.1.3). Catalysed by aconitate hydratase: acnA (AArcS_2645).
3. cis-Aconitate <=> Isocitrate. Isocitrate <=> cis-Aconitate + H2O (R01900, EC 4.2.1.3). Catalysed by aconitate hydratase: acnA.
4. Isocitrate <=> Glyoxylate. Reaction R00479. No gene is listed for this step.
5. Acetyl-CoA + Glyoxylate => (S)-Malate. Reaction R00472 or R00473 then R10612. No gene is listed for this step.
6. (S)-Malate <=> Oxaloacetate. (S)-Malate + NAD+ <=> Oxaloacetate + NADH + H+ (R00342, EC 1.1.1.37). Catalysed by malate dehydrogenase: mdh (AArcS_0140).

Reaction sequence 18 (genes listed for only part of it):
1. L-Valine <=> 3-Methyl-2-oxobutanoic acid. Reaction R01214 (ilvE, ilvE2), as in step 5 of reaction sequence 1.
2. 3-Methyl-2-oxobutanoic acid <=> 2-Dehydropantoate. 5,10-Methylenetetrahydrofolate + 3-Methyl-2-oxobutanoic acid + H2O <=> Tetrahydrofolate + 2-Dehydropantoate (R01226, EC 2.1.2.11). Catalysed by 3-methyl-2-oxobutanoate hydroxymethyltransferase: panB (AArcS_0995).
3. 2-Dehydropantoate <=> (R)-Pantoate. (R)-Pantoate + NADP+ <=> 2-Dehydropantoate + NADPH + H+ (R02472, EC 1.1.1.169). Catalysed by 2-dehydropantoate 2-reductase: apbA (AArcS_0103).
4. New starting compound: L-Aspartate <=> beta-Alanine. L-Aspartate <=> beta-Alanine + CO2 (R00489, EC 4.1.1.11). Catalysed by tyrosine decarboxylase / aspartate 1-decarboxylase: mfnA (AArcS_2636).
5. (R)-Pantoate + beta-Alanine <=> Pantothenate. Reaction R02473. No gene is listed for this step.

Reaction sequence 19:
1. Chorismate <=> Prephenate (R01715, EC 5.4.99.5). Catalysed by chorismate mutase: pheA2 (AArcS_0587).
2. Prephenate <=> Phenylpyruvate. Prephenate <=> Phenylpyruvate + H2O + CO2 (R01373, EC 4.2.1.51). Catalysed by prephenate dehydratase: pheA (AArcS_0305).
3. Phenylpyruvate <=> L-Phenylalanine. L-Phenylalanine + 2-Oxoglutarate <=> Phenylpyruvate + L-Glutamate (R00694, EC 2.6.1.1, 2.6.1.9). Catalysed by aspartate aminotransferase: AArcS_1929, AArcS_2243; histidinol-phosphate aminotransferase: hisC.

Reaction sequence 20 (genes listed for only part of it):
1. Lycopene <=> gamma-Carotene (R05341, EC 5.5.1.19). Catalysed by lycopene beta-cyclase: AArcS_2590.
2. gamma-Carotene <=> beta-Carotene (R03824, EC 5.5.1.19). Catalysed by lycopene beta-cyclase: AArcS_2590.
3. beta-Carotene <=> beta-Cryptoxanthin. Reaction R07558. No gene is listed for this step.
4. beta-Cryptoxanthin <=> Zeaxanthin. Reaction R07559. No gene is listed for this step.

Further reactions:
  trans,trans-Farnesyl diphosphate <=> Presqualene diphosphate. 2 trans,trans-Farnesyl diphosphate <=> Diphosphate + Presqualene diphosphate (R00702, EC 2.5.1.21). Catalysed by farnesyl-diphosphate farnesyltransferase: erg9 (AArcS_0805).
  Presqualene diphosphate <=> Squalene. Presqualene diphosphate + NADPH + H+ <=> Diphosphate + Squalene + NADP+ (R02872, EC 2.5.1.21). Catalysed by farnesyl-diphosphate farnesyltransferase: erg9.
  3-Oxo-OPC8-CoA <=> OPC6-CoA. OPC6-CoA + Acetyl-CoA <=> CoA + 3-Oxo-OPC8-CoA (R07891, EC 2.3.1.16). Catalysed by acetyl-CoA acyltransferase: paaJ, paaJ2, paaJ4.
  3-Oxo-OPC6-CoA <=> OPC4-CoA. OPC4-CoA + Acetyl-CoA <=> CoA + 3-Oxo-OPC6-CoA (R07895, EC 2.3.1.16). Catalysed by acetyl-CoA acyltransferase: paaJ, paaJ2, paaJ4.
  3-Oxo-OPC4-CoA <=> (+)-7-Isojasmonic acid CoA. (+)-7-Isojasmonic acid CoA + Acetyl-CoA <=> CoA + 3-Oxo-OPC4-CoA (R07899, EC 2.3.1.16). Catalysed by acetyl-CoA acyltransferase: paaJ, paaJ2, paaJ4.
  Geranylgeranyl diphosphate <=> Prephytoene diphosphate. 2 Geranylgeranyl diphosphate <=> Diphosphate + Prephytoene diphosphate (R02065, EC 2.5.1.32). Catalysed by 15-cis-phytoene synthase: erg92 (AArcS_2865).
  Prephytoene diphosphate <=> 15-cis-Phytoene. Prephytoene diphosphate <=> Diphosphate + 15-cis-Phytoene (R04218, EC 2.5.1.32). Catalysed by 15-cis-phytoene synthase: erg92.
  D-Ribulose 1,5-bisphosphate <=> 2-Phosphoglycolate + 3-Phospho-D-glycerate. D-Ribulose 1,5-bisphosphate + Oxygen <=> 3-Phospho-D-glycerate + 2-Phosphoglycolate (R03140, EC 4.1.1.39). Catalysed by ribulose-bisphosphate carboxylase large chain: rbcL (AArcS_1530).
  2-Phosphoglycolate <=> Glycolate. 2-Phosphoglycolate + H2O <=> Glycolate + Orthophosphate (R01334, EC 3.1.3.18). Catalysed by phosphoglycolate phosphatase: gph2 (AArcS_1430), gph4 (AArcS_2702); phosphoglycolate phosphatase: cof (AArcS_1269).
  Glycine <=> L-Serine. 5,10-Methylenetetrahydrofolate + Glycine + H2O <=> Tetrahydrofolate + L-Serine (R00945, EC 2.1.2.1). Catalysed by glycine hydroxymethyltransferase: glyA (AArcS_1253).
  Glycine <=> Ammonia. Glycine + Tetrahydrofolate + NAD+ <=> 5,10-Methylenetetrahydrofolate + Ammonia + CO2 + NADH + H+ (R01221, EC 1.4.1.27). Catalysed by glycine cleavage system P protein (glycine dehydrogenase) subunit 1: gcvP (AArcS_0719); glycine cleavage system P protein (glycine dehydrogenase) subunit 2: gcvP2 (AArcS_0720); dihydrolipoyl dehydrogenase: lpd (AArcS_0307), lpd2 (AArcS_1467); glycine cleavage system T protein (aminomethyltransferase): gcvT (AArcS_0716), gcvT2 (AArcS_3009); glycine cleavage system H protein: gcvH (AArcS_0717).
  D-Ribulose 5-phosphate <=> L-3,4-Dihydroxybutan-2-one 4-phosphate. D-Ribulose 5-phosphate <=> L-3,4-Dihydroxybutan-2-one 4-phosphate + Formate (R07281, EC 4.1.99.12). Catalysed by 3,4-dihydroxy 2-butanone 4-phosphate synthase: ribB (AArcS_0243).
  5-Amino-6-(1-D-ribitylamino)uracil + L-3,4-Dihydroxybutan-2-one 4-phosphate <=> 6,7-Dimethyl-8-(D-ribityl)lumazine. 5-Amino-6-(1-D-ribitylamino)uracil + L-3,4-Dihydroxybutan-2-one 4-phosphate <=> 6,7-Dimethyl-8-(D-ribityl)lumazine + 2 H2O + Orthophosphate (R04457, EC 2.5.1.78). Catalysed by 6,7-dimethyl-8-ribityllumazine synthase: ribH (AArcS_1930).
  6,7-Dimethyl-8-(D-ribityl)lumazine <=> Riboflavin. 2 6,7-Dimethyl-8-(D-ribityl)lumazine <=> Riboflavin + 5-Amino-6-(1-D-ribitylamino)uracil (R00066, EC 2.5.1.9). Catalysed by riboflavin synthase: ribC (AArcS_2670).
  FMN <=> FAD. ATP + FMN <=> Diphosphate + FAD (R00161, EC 2.7.7.2). Catalysed by FAD synthetase: tagD (AArcS_1926).
  D-Mannose 6-phosphate <=> D-Mannose 1-phosphate (R01818, EC 5.4.2.8). Catalysed by phosphomannomutase / phosphoglucomutase: manB4 (AArcS_3165).
  Indoleglycerol phosphate <=> Indole. Indoleglycerol phosphate <=> Indole + D-Glyceraldehyde 3-phosphate (R02340, EC 4.2.1.20). Catalysed by tryptophan synthase alpha chain: trpA; tryptophan synthase beta chain: trpB, trpB2.
  L-Methionine <=> S-Adenosyl-L-methionine. Orthophosphate + Diphosphate + S-Adenosyl-L-methionine <=> ATP + L-Methionine + H2O (R00177, EC 2.5.1.6). Catalysed by S-adenosylmethionine synthetase: metK (AArcS_0877).

The pathway described above: Biosynthesis of secondary metabolites - Natranaeroarchaeum sulfidigenes
KEGG pathway hara01110
Class: Pathway map
